A KEGG organism pathway
Organism: Bacillus caldolyticus (Prokaryotes > Bacteria > Bacilli > Geobacillus) (part 6 of 7)
Genes are placed on KEGG's reference pathway by orthology. The organism may not use every step.

[Further reactions]
* dADP <=> dAMP. ATP + dAMP <=> ADP + dADP (R01547, EC 2.7.4.3). Catalysed by adenylate kinase: CWI35_09755.
* dAMP <=> Deoxyadenosine. dAMP + H2O <=> Deoxyadenosine + Orthophosphate (R02088, EC 3.1.3.5). Catalysed by 5'-nucleotidase: CWI35_01385, CWI35_13075.
* Deoxyadenosine <=> Adenine. Deoxyadenosine + Orthophosphate <=> Adenine + 2-Deoxy-D-ribose 1-phosphate (R02557, EC 2.4.2.1). Catalysed by purine-nucleoside phosphorylase: CWI35_16855; purine-nucleoside phosphorylase: deoD.
* Methanesulfonic acid <=> Sulfite. Methanesulfonic acid + Reduced FMN + Oxygen <=> FMN + Sulfite + H2O + Formaldehyde (R10206, EC 1.14.14.34, 1.14.14.5). Catalysed by FMN reductase: ssuE (CWI35_11885), ssuE (CWI35_14820); alkanesulfonate monooxygenase: CWI35_11870, ssuD (CWI35_14825).
* L-Methionine <=> L-Methionine S-oxide. L-Methionine + Thioredoxin disulfide + H2O <=> L-Methionine S-oxide + Thioredoxin (R02025, EC 1.8.4.14). Catalysed by L-methionine (R)-S-oxide reductase: CWI35_14240.
* Cob(I)yrinate a,c diamide <=> Adenosyl cobyrinate a,c diamide. Cob(I)yrinate a,c diamide + ATP <=> Adenosyl cobyrinate a,c diamide + Triphosphate (R05220, EC 2.5.1.17). Catalysed by cob(I)alamin adenosyltransferase: CWI35_17130; cob(I)alamin adenosyltransferase: cobO.
* 1-(5'-Phosphoribosyl)-5-amino-4-imidazolecarboxamide <=> 5-Amino-4-imidazolecarboxyamide. 1-(5'-Phosphoribosyl)-5-amino-4-imidazolecarboxamide + Diphosphate <=> 5-Amino-4-imidazolecarboxyamide + 5-Phospho-alpha-D-ribose 1-diphosphate (R04378, EC 2.4.2.7). Catalysed by adenine phosphoribosyltransferase: CWI35_15370.
* Hypoxanthine <=> Adenine. Adenine + H2O <=> Hypoxanthine + Ammonia (R01244, EC 3.5.4.2). Catalysed by adenine deaminase: ade (CWI35_00005), CWI35_00455, CWI35_08865.
* Hypoxanthine <=> Deoxyinosine. Deoxyinosine + Orthophosphate <=> Hypoxanthine + 2-Deoxy-D-ribose 1-phosphate (R02748, EC 2.4.2.1). Catalysed by purine-nucleoside phosphorylase: CWI35_16855; purine-nucleoside phosphorylase: deoD.
* IMP <=> Hypoxanthine. IMP + Diphosphate <=> Hypoxanthine + 5-Phospho-alpha-D-ribose 1-diphosphate (R01132, EC 2.4.2.8). Catalysed by hypoxanthine phosphoribosyltransferase: hpt.
* Dimethylallyl diphosphate <=> tRNA containing 6-isopentenyladenosine. Dimethylallyl diphosphate + tRNA adenine <=> Diphosphate + tRNA containing 6-isopentenyladenosine (R01122, EC 2.5.1.75). Catalysed by tRNA dimethylallyltransferase: CWI35_03660.
* 3-Methyl-2-oxobutanoic acid <=> L-Valine. L-Valine + H2O + NAD+ <=> 3-Methyl-2-oxobutanoic acid + Ammonia + NADH + H+ (R01434, EC 1.4.1.9). Catalysed by leucine dehydrogenase: CWI35_16510.
* 3-Methyl-2-oxobutanoic acid <=> [Dihydrolipoyllysine-residue (2-methylpropanoyl)transferase] S-(2-methylpropanoyl)dihydrolipoyllysine. 3-Methyl-2-oxobutanoic acid + Enzyme N6-(lipoyl)lysine <=> [Dihydrolipoyllysine-residue (2-methylpropanoyl)transferase] S-(2-methylpropanoyl)dihydrolipoyllysine + CO2 (R01701, EC 1.2.4.4). Catalysed by 2-oxoisovalerate dehydrogenase E1 component subunit alpha: pdhA, CWI35_16525; 2-oxoisovalerate dehydrogenase E1 component subunit beta: CWI35_00290, CWI35_16530.
* 2-Oxobutanoate <=> 2-(alpha-Hydroxypropyl)thiamine diphosphate. 2-Oxobutanoate + Thiamin diphosphate <=> 2-(alpha-Hydroxypropyl)thiamine diphosphate + CO2 (R10996, EC 1.2.4.4). Catalysed by 2-oxoisovalerate dehydrogenase E1 component subunit alpha: pdhA, CWI35_16525; 2-oxoisovalerate dehydrogenase E1 component subunit beta: CWI35_00290, CWI35_16530.
* 2-(alpha-Hydroxypropyl)thiamine diphosphate <=> Enzyme N6-(S-propyldihydrolipoyl)lysine. 2-(alpha-Hydroxypropyl)thiamine diphosphate + Enzyme N6-(lipoyl)lysine <=> Enzyme N6-(S-propyldihydrolipoyl)lysine + Thiamin diphosphate (R10997, EC 1.2.4.4). Catalysed by 2-oxoisovalerate dehydrogenase E1 component subunit alpha: pdhA, CWI35_16525; 2-oxoisovalerate dehydrogenase E1 component subunit beta: CWI35_00290, CWI35_16530.
* (S)-3-Methyl-2-oxopentanoic acid <=> L-Isoleucine. L-Isoleucine + NAD+ + H2O <=> (S)-3-Methyl-2-oxopentanoic acid + Ammonia + NADH + H+ (R02196, EC 1.4.1.9). Catalysed by leucine dehydrogenase: CWI35_16510.
* (S)-3-Methyl-2-oxopentanoic acid <=> [Dihydrolipoyllysine-residue (2-methylpropanoyl)transferase] S-(2-methylbutanoyl)dihydrolipoyllysine. (S)-3-Methyl-2-oxopentanoic acid + Enzyme N6-(lipoyl)lysine <=> [Dihydrolipoyllysine-residue (2-methylpropanoyl)transferase] S-(2-methylbutanoyl)dihydrolipoyllysine + CO2 (R04225, EC 1.2.4.4). Catalysed by 2-oxoisovalerate dehydrogenase E1 component subunit alpha: pdhA, CWI35_16525; 2-oxoisovalerate dehydrogenase E1 component subunit beta: CWI35_00290, CWI35_16530.
* (S)-2-Methylbutanoyl-CoA <=> [Dihydrolipoyllysine-residue (2-methylpropanoyl)transferase] S-(2-methylbutanoyl)dihydrolipoyllysine. (S)-2-Methylbutanoyl-CoA + Enzyme N6-(dihydrolipoyl)lysine <=> CoA + [Dihydrolipoyllysine-residue (2-methylpropanoyl)transferase] S-(2-methylbutanoyl)dihydrolipoyllysine (R03174, EC 2.3.1.168). Catalysed by 2-oxoisovalerate dehydrogenase E2 component (dihydrolipoyl transacylase): CWI35_16535.
* D-Fructose <=> D-Fructose 6-phosphate. ATP + D-Fructose <=> ADP + D-Fructose 6-phosphate (R00760, EC 2.7.1.4). Catalysed by fructokinase: CWI35_11890.
* D-Fructose 1-phosphate <=> Glycerone phosphate. D-Fructose 1-phosphate <=> Glycerone phosphate + D-Glyceraldehyde (R02568, EC 4.1.2.13). Catalysed by fructose-bisphosphate aldolase, class II: fba.
* D-Fructose 1-phosphate <=> D-Fructose 1,6-bisphosphate. ATP + D-Fructose 1-phosphate <=> ADP + D-Fructose 1,6-bisphosphate (R13203, EC 2.7.1.56). Catalysed by 1-phosphofructokinase: pfkB (CWI35_00980).
* D-Fructose <=> D-Fructose 1-phosphate. Protein N(pi)-phospho-L-histidine + D-Fructose <=> Protein histidine + D-Fructose 1-phosphate (R03232, EC 2.7.1.202). Catalysed by fructose PTS system EIIBC or EIIC component: CWI35_00985.
* alpha-D-Glucose <=> beta-D-Glucose (R01602, EC 5.1.3.3). Catalysed by aldose 1-epimerase: CWI35_00790.
* beta-D-Glucose <=> beta-D-Glucose 6-phosphate. ATP + beta-D-Glucose <=> ADP + beta-D-Glucose 6-phosphate (R01600, EC 2.7.1.2). Catalysed by glucokinase: CWI35_16185.
* alpha-D-Glucose 6-phosphate <=> alpha-D-Glucose. Protein N(pi)-phospho-L-histidine + D-Glucose <=> Protein histidine + alpha-D-Glucose 6-phosphate (R02738, EC 2.7.1.199). Catalysed by sugar PTS system EIIA component: CWI35_10825; glucose PTS system EIICBA or EIICB component: CWI35_05150.
* CTP <=> CMP. CTP + H2O <=> CMP + Diphosphate (R00515, EC 3.6.1.-). Catalysed by nucleoside triphosphate pyrophosphatase: CWI35_15165.
* CMP <=> Cytidine. CMP + H2O <=> Cytidine + Orthophosphate (R00511, EC 3.1.3.5). Catalysed by 5'-nucleotidase: CWI35_01385, CWI35_13075.
* Cytidine <=> Uridine. Cytidine + H2O <=> Uridine + Ammonia (R01878, EC 3.5.4.5). Catalysed by cytidine deaminase: CWI35_15950.
* Uracil <=> Pseudouridine 5'-phosphate. Uracil + D-Ribose 5-phosphate <=> Pseudouridine 5'-phosphate + H2O (R01055, EC 4.2.1.70). Catalysed by pseudouridylate synthase: CWI35_03320.
* Cytidine <=> Cytosine. Cytidine + Orthophosphate <=> Cytosine + alpha-D-Ribose 1-phosphate (R02296, EC 2.4.2.2). Catalysed by pyrimidine-nucleoside phosphorylase: deoA.
* CMP <=> Cytidine. ATP + Cytidine <=> ADP + CMP (R00513, EC 2.7.1.48). Catalysed by uridine kinase: CWI35_09500, CWI35_15525.
* CMP <=> Cytidine. UTP + Cytidine <=> UDP + CMP (R00516). Catalysed by uridine kinase: CWI35_09500, CWI35_15525.
* CMP <=> Cytidine. GTP + Cytidine <=> GDP + CMP (R00517, EC 2.7.1.48). Catalysed by uridine kinase: CWI35_09500, CWI35_15525.
* CMP <=> Cytidine. dATP + Cytidine <=> dADP + CMP (R01548). Catalysed by uridine kinase: CWI35_09500, CWI35_15525.
* CMP <=> Cytidine. dGTP + Cytidine <=> dGDP + CMP (R02091). Catalysed by uridine kinase: CWI35_09500, CWI35_15525.
* CMP <=> Cytidine. dCTP + Cytidine <=> dCDP + CMP (R02371). Catalysed by uridine kinase: CWI35_09500, CWI35_15525.
* CMP <=> Cytidine. dUTP + Cytidine <=> dUDP + CMP (R02372). Catalysed by uridine kinase: CWI35_09500, CWI35_15525.
* CDP <=> CMP. ATP + CMP <=> ADP + CDP (R00512, EC 2.7.4.25). Catalysed by CMP/dCMP kinase: CWI35_17280.
* dUDP <=> dUMP. ATP + dUMP <=> ADP + dUDP (R02098, EC 2.7.4.9). Catalysed by dTMP kinase: CWI35_10375.
* dUMP <=> dCMP. dCMP + H2O <=> dUMP + Ammonia (R01663, EC 3.5.4.12). Catalysed by dCMP deaminase: CWI35_15810.
* Glutaryl-CoA <=> Glutaconyl-1-CoA. Glutaryl-CoA + Acceptor <=> Glutaconyl-1-CoA + Reduced acceptor (R05579, EC 1.3.99.32). Catalysed by glutaryl-CoA dehydrogenase (non-decarboxylating): CWI35_07850.
* D-Lysine <=> 6-Amino-2-oxohexanoate. D-Lysine + 2-Oxo acid <=> 6-Amino-2-oxohexanoate + D-Amino acid (R02851, EC 2.6.1.21). Catalysed by D-alanine transaminase: dat.
* D-Serine <=> Pyruvate. D-Serine <=> Pyruvate + Ammonia (R00221, EC 4.3.1.18). Catalysed by D-serine dehydratase: CWI35_00725.
* L-Serine <=> Dehydroalanine. L-Serine <=> Dehydroalanine + H2O (R00590, EC 4.3.1.17). Catalysed by L-serine dehydratase: sdaAA, sdaAB.
* L-Serine <=> 5,10-Methylenetetrahydromethanopterin. L-Serine + 5,6,7,8-Tetrahydromethanopterin <=> 5,10-Methylenetetrahydromethanopterin + Glycine + H2O (R09099, EC 2.1.2.1). Catalysed by glycine hydroxymethyltransferase: CWI35_11195.
* Uroporphyrinogen I <=> Coproporphyrinogen I. Uroporphyrinogen I <=> Coproporphyrinogen I + 4 CO2 (R04972, EC 4.1.1.37). Catalysed by uroporphyrinogen decarboxylase: CWI35_06860.
* Heme <=> Heme O. Heme + H2O + trans,trans-Farnesyl diphosphate <=> Heme O + Diphosphate (R07411, EC 2.5.1.141). Catalysed by heme o synthase: CWI35_04815.
* Heme O <=> Heme A. Heme O + H2O + 2 Acceptor <=> Heme A + 2 Reduced acceptor (R07412, EC 1.17.99.9). Catalysed by heme a synthase: CWI35_04820.
* Hydroxyproline <=> L-1-Pyrroline-3-hydroxy-5-carboxylate. Hydroxyproline + NAD+ <=> L-1-Pyrroline-3-hydroxy-5-carboxylate + NADH + H+ (R03291, EC 1.5.1.2). Catalysed by pyrroline-5-carboxylate reductase: CWI35_16770.
* Hydroxyproline <=> L-1-Pyrroline-3-hydroxy-5-carboxylate. Hydroxyproline + NADP+ <=> L-1-Pyrroline-3-hydroxy-5-carboxylate + NADPH + H+ (R03293, EC 1.5.1.2). Catalysed by pyrroline-5-carboxylate reductase: CWI35_16770.
* alpha-D-Ribose 1-phosphate <=> D-Ribose 5-phosphate (R01057, EC 5.4.2.2, 5.4.2.7). Catalysed by phosphoglucomutase: CWI35_07430; phosphopentomutase: deoB (CWI35_16850); phosphomannomutase / phosphoglucomutase: CWI35_08285.
* UMP <=> UTP. UTP + H2O <=> UMP + Diphosphate (R00662, EC 3.6.1.-). Catalysed by nucleoside triphosphate pyrophosphatase: CWI35_15165.
* UMP <=> Uridine. UMP + H2O <=> Uridine + Orthophosphate (R00963, EC 3.1.3.5). Catalysed by 5'-nucleotidase: CWI35_01385, CWI35_13075.
* UMP <=> Uracil. UMP + Diphosphate <=> Uracil + 5-Phospho-alpha-D-ribose 1-diphosphate (R00966, EC 2.4.2.9). Catalysed by uracil phosphoribosyltransferase: CWI35_11200; pyrimidine operon attenuation protein / uracil phosphoribosyltransferase: CWI35_04520.
* UMP <=> Uridine. UTP + Uridine <=> UDP + UMP (R00967). Catalysed by uridine kinase: CWI35_09500, CWI35_15525.
* UMP <=> Uridine. GTP + Uridine <=> GDP + UMP (R00968, EC 2.7.1.48). Catalysed by uridine kinase: CWI35_09500, CWI35_15525.
* UMP <=> Uridine. ITP + Uridine <=> IDP + UMP (R00970). Catalysed by uridine kinase: CWI35_09500, CWI35_15525.
* UMP <=> Uridine. dGTP + Uridine <=> dGDP + UMP (R01880). Catalysed by uridine kinase: CWI35_09500, CWI35_15525.
* UMP <=> Uridine. dTTP + Uridine <=> dTDP + UMP (R02097). Catalysed by uridine kinase: CWI35_09500, CWI35_15525.
* UMP <=> Uridine. dCTP + Uridine <=> dCDP + UMP (R02327). Catalysed by uridine kinase: CWI35_09500, CWI35_15525.
* UMP <=> Uridine. dUTP + Uridine <=> dUDP + UMP (R02332). Catalysed by uridine kinase: CWI35_09500, CWI35_15525.
* Thiamin diphosphate <=> Thiamin monophosphate. Thiamin diphosphate + H2O <=> Thiamin monophosphate + Orthophosphate (R00615, EC 3.6.1.-). Catalysed by ribosome biogenesis GTPase / thiamine phosphate phosphatase: rsgA.
* Thiamin diphosphate <=> Thiamin triphosphate. Thiamin diphosphate + ADP <=> Thiamin triphosphate + AMP (R11319, EC 2.7.4.3). Catalysed by adenylate kinase: CWI35_09755.
* Inositol 1-phosphate <=> myo-Inositol. Inositol 1-phosphate + H2O <=> myo-Inositol + Orthophosphate (R01185, EC 3.1.3.25). Catalysed by myo-inositol-1(or 4)-monophosphatase: CWI35_04885.
* Links Menaquinol and Menaquinone. 2 Menaquinol + Oxygen + n H+ <=> 2 Menaquinone + 2 H2O + n H+ (R09492, EC 7.1.1.5). Catalysed by cytochrome aa3-600 menaquinol oxidase subunit II: qoxA (CWI35_10755); cytochrome aa3-600 menaquinol oxidase subunit I: CWI35_10760; cytochrome aa3-600 menaquinol oxidase subunit III: qoxC (CWI35_10765); cytochrome aa3-600 menaquinol oxidase subunit IV: qoxD (CWI35_10770).
* Menaquinone <=> Menaquinol. Menaquinone + H+ + NADH <=> Menaquinol + NAD+ (R02964, EC 1.6.5.2). Catalysed by NAD(P)H dehydrogenase (quinone): CWI35_08325.
* 2-Polyprenyl-6-methoxy-1,4-benzoquinone <=> 2-Polyprenyl-3-methyl-6-methoxy-1,4-benzoquinone. 2-Polyprenyl-6-methoxy-1,4-benzoquinone + S-Adenosyl-L-methionine <=> 2-Polyprenyl-3-methyl-6-methoxy-1,4-benzoquinone + S-Adenosyl-L-homocysteine (R08774). Catalysed by demethylmenaquinone methyltransferase / 2-methoxy-6-polyprenyl-1,4-benzoquinol methylase: CWI35_17365.
* Links Ubiquinol and Ubiquinone. 2 Ubiquinol + Oxygen + 4 H+ <=> 2 Ubiquinone + 2 H2O + 4 H+ (R11325, EC 7.1.1.7). Catalysed by cytochrome bd ubiquinol oxidase subunit I: CWI35_07180; cytochrome bd ubiquinol oxidase subunit II: CWI35_07175.
* L-Homocysteine <=> Hydrogen sulfide. L-Homocysteine + H2O <=> Hydrogen sulfide + Ammonia + 2-Oxobutanoate (R01283, EC 4.4.1.2). Catalysed by cystathionine gamma-lyase / homocysteine desulfhydrase: CWI35_15570.
* meso-2,6-Diaminoheptanedioate <=> UDP-N-acetylmuramoyl-L-alanyl-gamma-D-glutamyl-meso-2,6-diaminopimelate. ATP + UDP-N-acetylmuramoyl-L-alanyl-D-glutamate + meso-2,6-Diaminoheptanedioate <=> ADP + Orthophosphate + UDP-N-acetylmuramoyl-L-alanyl-gamma-D-glutamyl-meso-2,6-diaminopimelate (R02788, EC 6.3.2.13). Catalysed by UDP-N-acetylmuramoyl-L-alanyl-D-glutamate--2,6-diaminopimelate ligase: CWI35_04640.
* UDP-N-acetylmuramoyl-L-alanyl-gamma-D-glutamyl-meso-2,6-diaminopimelate <=> UDP-N-acetylmuramoyl-L-alanyl-D-glutamyl-6-carboxy-L-lysyl-D-alanyl-D-alanine. ATP + UDP-N-acetylmuramoyl-L-alanyl-gamma-D-glutamyl-meso-2,6-diaminopimelate + D-Alanyl-D-alanine <=> ADP + Orthophosphate + UDP-N-acetylmuramoyl-L-alanyl-D-glutamyl-6-carboxy-L-lysyl-D-alanyl-D-alanine (R04617, EC 6.3.2.10). Catalysed by UDP-N-acetylmuramoyl-tripeptide--D-alanyl-D-alanine ligase: CWI35_09230.
* UDP-N-acetylmuramoyl-L-alanyl-D-glutamyl-6-carboxy-L-lysyl-D-alanyl-D-alanine <=> Undecaprenyl-diphospho-N-acetylmuramoyl-L-alanyl-D-glutamyl-meso-2,6-diaminopimeloyl-D-alanyl-D-alanine. UDP-N-acetylmuramoyl-L-alanyl-D-glutamyl-6-carboxy-L-lysyl-D-alanyl-D-alanine + di-trans,poly-cis-Undecaprenyl phosphate <=> UMP + Undecaprenyl-diphospho-N-acetylmuramoyl-L-alanyl-D-glutamyl-meso-2,6-diaminopimeloyl-D-alanyl-D-alanine (R05630, EC 2.7.8.13). Catalysed by phospho-N-acetylmuramoyl-pentapeptide-transferase: CWI35_04630.
* Undecaprenyl-diphospho-N-acetylmuramoyl-L-alanyl-D-glutamyl-meso-2,6-diaminopimeloyl-D-alanyl-D-alanine <=> Undecaprenyl-diphospho-N-acetylmuramoyl-(N-acetylglucosamine)-L-alanyl-D-glutamyl-meso-2,6-diaminopimeloyl-D-alanyl-D-alanine. Undecaprenyl-diphospho-N-acetylmuramoyl-L-alanyl-D-glutamyl-meso-2,6-diaminopimeloyl-D-alanyl-D-alanine + UDP-N-acetyl-alpha-D-glucosamine <=> Undecaprenyl-diphospho-N-acetylmuramoyl-(N-acetylglucosamine)-L-alanyl-D-glutamyl-meso-2,6-diaminopimeloyl-D-alanyl-D-alanine + UDP (R05032, EC 2.4.1.227). Catalysed by UDP-N-acetylglucosamine--N-acetylmuramyl-(pentapeptide) pyrophosphoryl-undecaprenol N-acetylglucosamine transferase: CWI35_09255.
* Sucrose <=> D-Glucose + D-Fructose. Sucrose + H2O <=> D-Fructose + D-Glucose (R00801, EC 3.2.1.20, 3.2.1.26). Catalysed by alpha-glucosidase: CWI35_07125; beta-fructofuranosidase: CWI35_10840.
* alpha,alpha'-Trehalose 6-phosphate <=> D-Glucose. H2O + alpha,alpha'-Trehalose 6-phosphate <=> D-Glucose + D-Glucose 6-phosphate (R00837, EC 3.2.1.93). Catalysed by trehalose-6-phosphate hydrolase: treC (CWI35_01525).
* D-Glucuronolactone <=> D-Glucarate. D-Glucuronolactone + NAD+ + 2 H2O <=> D-Glucarate + NADH + H+ (R02957, EC 1.2.1.3). Catalysed by aldehyde dehydrogenase (NAD+): CWI35_00235.
* 2,5-Dioxopentanoate <=> 2-Oxoglutarate. 2,5-Dioxopentanoate + NAD+ + H2O <=> 2-Oxoglutarate + NADH + H+ (R11768, EC 1.2.1.-). Catalysed by alpha-ketoglutaric semialdehyde dehydrogenase: CWI35_03135, CWI35_08230.
* O-Succinyl-L-homoserine <=> 2-Oxobutanoate. O-Succinyl-L-homoserine + H2O <=> 2-Oxobutanoate + Succinate + Ammonia (R00999, EC 2.5.1.48). Catalysed by cystathionine gamma-synthase: CWI35_05865.
* O-Succinyl-L-homoserine <=> L-Homocysteine. O-Succinyl-L-homoserine + Hydrogen sulfide <=> L-Homocysteine + Succinate (R01288, EC 2.5.1.48). Catalysed by cystathionine gamma-synthase: CWI35_05865.
* Indole-3-acetaldehyde <=> Indole-3-acetate. Indole-3-acetaldehyde + NAD+ + H2O <=> Indole-3-acetate + NADH + H+ (R02678, EC 1.2.1.3). Catalysed by aldehyde dehydrogenase (NAD+): CWI35_00235.
* (Indol-3-yl)acetamide <=> Indole-3-acetate. (Indol-3-yl)acetamide + H2O <=> Indole-3-acetate + Ammonia (R03096, EC 3.5.1.4). Catalysed by amidase: amiE, CWI35_17070.
* Phenylacetyl-CoA <=> Phenylacetic acid. Phenylacetyl-CoA + H2O <=> Phenylacetic acid + CoA (R09840, EC 3.1.2.-). Catalysed by acyl-CoA thioesterase: CWI35_03370.
* Formylanthranilate <=> Anthranilate. Formylanthranilate + H2O <=> Formate + Anthranilate (R00988, EC 3.5.1.9). Catalysed by arylformamidase: CWI35_16750.
* 3-Hydroxyanthranilate <=> Cinnavalininate. 2 3-Hydroxyanthranilate + 4 Oxygen <=> Cinnavalininate + 2 Superoxide + 2 Hydrogen peroxide + 2 H+ (R02670, EC 1.11.1.21). Catalysed by catalase-peroxidase: katG.
* Nicotinate D-ribonucleotide <=> Nicotinate. Nicotinate D-ribonucleotide + Diphosphate + ADP + Orthophosphate <=> Nicotinate + 5-Phospho-alpha-D-ribose 1-diphosphate + ATP + H2O + H+ (R01724, EC 6.3.4.21). Catalysed by nicotinate phosphoribosyltransferase: CWI35_01095.
* Nicotinate D-ribonucleotide <=> Nicotinate D-ribonucleoside. Nicotinate D-ribonucleotide + H2O <=> Nicotinate D-ribonucleoside + Orthophosphate (R03346, EC 3.1.3.5). Catalysed by 5'-nucleotidase: CWI35_01385, CWI35_13075.
* Nicotinate D-ribonucleoside <=> Nicotinate. Nicotinate D-ribonucleoside + Orthophosphate <=> Nicotinate + alpha-D-Ribose 1-phosphate + H+ (R02295, EC 2.4.2.1). Catalysed by purine-nucleoside phosphorylase: CWI35_16855; purine-nucleoside phosphorylase: deoD.
* NAD+ <=> NADP+. ATP + NAD+ <=> ADP + NADP+ (R00104, EC 2.7.1.23). Catalysed by NAD+ kinase: CWI35_06045, CWI35_14280.
* NAD+ <=> Nicotinamide. NAD+ + Histone N6-acetyl-L-lysine + H2O <=> Nicotinamide + Histone-L-lysine + O-Acetyl-ADP-ribose + H+ (R10633, EC 2.3.1.286). Catalysed by NAD-dependent protein deacetylase/lipoamidase: CWI35_01830, CWI35_03040.
* NAD+ <=> Nicotinamide. NAD+ + Protein N6-acetyl-L-lysine + H2O <=> Nicotinamide + Protein lysine + O-Acetyl-ADP-ribose + H+ (R10634, EC 2.3.1.286). Catalysed by NAD-dependent protein deacetylase/lipoamidase: CWI35_01830, CWI35_03040.
* dGDP <=> dGTP. dGTP + Pyruvate <=> dGDP + Phosphoenolpyruvate (R01858, EC 2.7.1.40). Catalysed by pyruvate kinase: CWI35_12920, pyk.
* dGDP <=> dGMP. ATP + dGMP <=> ADP + dGDP (R02090, EC 2.7.4.8). Catalysed by guanylate kinase: CWI35_04430.
* dCDP <=> dCMP. ATP + dCMP <=> ADP + dCDP (R01665, EC 2.7.4.25). Catalysed by CMP/dCMP kinase: CWI35_17280.
* 4-Methyl-2-oxopentanoate <=> L-Leucine. L-Leucine + H2O + NAD+ <=> 4-Methyl-2-oxopentanoate + Ammonia + NADH + H+ (R01088, EC 1.4.1.9). Catalysed by leucine dehydrogenase: CWI35_16510.
* Links Enzyme N6-(lipoyl)lysine + 4-Methyl-2-oxopentanoate and [Dihydrolipoyllysine-residue (2-methylpropanoyl)transferase] S-(3-methylbutanoyl)dihydrolipoyllysine. 4-Methyl-2-oxopentanoate + Enzyme N6-(lipoyl)lysine <=> [Dihydrolipoyllysine-residue (2-methylpropanoyl)transferase] S-(3-methylbutanoyl)dihydrolipoyllysine + CO2 (R01702, EC 1.2.4.4). Catalysed by 2-oxoisovalerate dehydrogenase E1 component subunit alpha: pdhA, CWI35_16525; 2-oxoisovalerate dehydrogenase E1 component subunit beta: CWI35_00290, CWI35_16530.
* L-Alanine <=> Pyruvate. L-Alanine + NAD+ + H2O <=> Pyruvate + Ammonia + NADH + H+ (R00396, EC 1.4.1.1). Catalysed by alanine dehydrogenase: ald (CWI35_10810), ald (CWI35_14440).
* L-Alanine <=> D-Alanine (R00401, EC 5.1.1.1). Catalysed by alanine racemase: CWI35_09200.
* Formate <=> CO2. Formate + NAD+ <=> H+ + CO2 + NADH (R00519, EC 1.17.1.9). Catalysed by formate dehydrogenase major subunit: CWI35_07785.
* N(omega)-Hydroxyarginine <=> Nitric oxide. 2 N(omega)-Hydroxyarginine + Reduced flavodoxin + 2 Oxygen <=> 2 L-Citrulline + 2 Nitric oxide + Oxidized flavodoxin + 2 H2O (R11713, EC 1.14.14.47). Catalysed by nitric-oxide synthase, bacterial: CWI35_01730.
* 4-Guanidinobutanamide <=> 4-Guanidinobutanoate. 4-Guanidinobutanamide + H2O <=> 4-Guanidinobutanoate + Ammonia (R03180, EC 3.5.1.4). Catalysed by amidase: amiE, CWI35_17070.
* D-Arginine <=> 5-Guanidino-2-oxopentanoate. D-Arginine + 2-Oxo acid <=> 5-Guanidino-2-oxopentanoate + D-Amino acid (R02924, EC 2.6.1.21). Catalysed by D-alanine transaminase: dat.
* L-Arginine <=> N(omega)-Hydroxyarginine. 2 L-Arginine + 2 Reduced flavodoxin + 2 Oxygen <=> 2 N(omega)-Hydroxyarginine + 2 Oxidized flavodoxin + 2 H2O (R11712, EC 1.14.14.47). Catalysed by nitric-oxide synthase, bacterial: CWI35_01730.
* L-Citrulline <=> L-Arginine. 2 L-Arginine + 3 Reduced flavodoxin + 4 Oxygen <=> 2 L-Citrulline + 2 Nitric oxide + 3 Oxidized flavodoxin + 4 H2O (R11711, EC 1.14.14.47). Catalysed by nitric-oxide synthase, bacterial: CWI35_01730.
* Indole <=> L-Tryptophan. L-Serine + Indole <=> L-Tryptophan + H2O (R00674, EC 4.2.1.20). Catalysed by tryptophan synthase alpha chain: CWI35_17425; tryptophan synthase beta chain: trpB.
* Pyridoxamine phosphate <=> Pyridoxamine. ATP + Pyridoxamine <=> ADP + Pyridoxamine phosphate (R02493, EC 2.7.1.35). Catalysed by pyridoxine kinase: thiD.
* D-Gluconic acid <=> 6-Phospho-D-gluconate. ATP + D-Gluconic acid <=> ADP + 6-Phospho-D-gluconate (R01737, EC 2.7.1.12). Catalysed by gluconokinase: CWI35_00630.
* O-Phospho-L-serine <=> L-Cysteine. O-Phospho-L-serine + Hydrogen sulfide <=> L-Cysteine + Orthophosphate (R07274, EC 2.5.1.47). Catalysed by cysteine synthase: cysK.
* Thiamine <=> 5-(2-Hydroxyethyl)-4-methylthiazole + 4-Amino-5-hydroxymethyl-2-methylpyrimidine. Thiamine + H2O <=> 4-Amino-5-hydroxymethyl-2-methylpyrimidine + 5-(2-Hydroxyethyl)-4-methylthiazole + H+ (R02133, EC 3.5.99.2). Catalysed by thiaminase (transcriptional activator TenA): tenA (CWI35_07100).
* 4-Amino-5-aminomethyl-2-methylpyrimidine <=> 4-Amino-5-hydroxymethyl-2-methylpyrimidine. 4-Amino-5-aminomethyl-2-methylpyrimidine + H2O <=> 4-Amino-5-hydroxymethyl-2-methylpyrimidine + Ammonia (R09993, EC 3.5.99.2). Catalysed by thiaminase (transcriptional activator TenA): tenA.
* Tryptamine <=> Indole-3-acetaldehyde. Tryptamine + H2O + Oxygen <=> Indole-3-acetaldehyde + Ammonia + Hydrogen peroxide (R02173, EC 1.4.3.4). Catalysed by monoamine oxidase: CWI35_08825.
* Thymine <=> Thymidine. Thymidine + Orthophosphate <=> Thymine + 2-Deoxy-D-ribose 1-phosphate (R01570, EC 2.4.2.2). Catalysed by pyrimidine-nucleoside phosphorylase: deoA.
* Thymidine <=> dTMP. ATP + Thymidine <=> ADP + dTMP (R01567, EC 2.7.1.21). Catalysed by thymidine kinase: CWI35_11130.
* dTTP <=> dTMP. dTTP + H2O <=> dTMP + Diphosphate (R11323, EC 3.6.1.-). Catalysed by nucleoside triphosphate pyrophosphatase: CWI35_15165.
* Thymidine <=> dTMP. dTMP + H2O <=> Thymidine + Orthophosphate (R01569, EC 3.1.3.5). Catalysed by 5'-nucleotidase: CWI35_01385, CWI35_13075.
* 7,8-Diaminononanoate <=> 8-Amino-7-(carboxyamino)nonanoate. 7,8-Diaminononanoate + CO2 <=> 8-Amino-7-(carboxyamino)nonanoate (R12933, EC 6.3.3.3). Catalysed by dethiobiotin synthetase: bioD.
* 3-Hydroxypimeloyl-CoA <=> 3-Oxopimeloyl-CoA. 3-Hydroxypimeloyl-CoA + NAD+ <=> 3-Oxopimeloyl-CoA + NADH + H+ (R05305, EC 1.1.1.35). Catalysed by 3-hydroxyacyl-CoA dehydrogenase: CWI35_12965.
* 3-Oxopimeloyl-CoA <=> Glutaryl-CoA. 3-Oxopimeloyl-CoA + CoA <=> Glutaryl-CoA + Acetyl-CoA (R05586, EC 2.3.1.16). Catalysed by acetyl-CoA acyltransferase: CWI35_03620, CWI35_12970, CWI35_14360.
* Biotin <=> Biotinyl-5'-AMP. ATP + Biotin <=> Diphosphate + Biotinyl-5'-AMP (R01074, EC 6.3.4.15). Catalysed by BirA family transcriptional regulator, biotin operon repressor / biotin---[acetyl-CoA-carboxylase] ligase: CWI35_17530.
* Biotinyl-5'-AMP <=> Holo-[carboxylase]. Biotinyl-5'-AMP + Apo-[carboxylase] <=> AMP + Holo-[carboxylase] (R05145, EC 6.3.4.15). Catalysed by BirA family transcriptional regulator, biotin operon repressor / biotin---[acetyl-CoA-carboxylase] ligase: CWI35_17530.
* Allantoate <=> (S)-Ureidoglycine. Allantoate + H2O <=> (S)-Ureidoglycine + Ammonia + CO2 (R02423, EC 3.5.3.9). Catalysed by allantoate deiminase: CWI35_11675.
* Urea <=> HCO3-. Urea + 2 H2O <=> HCO3- + 2 Ammonia (R13420, EC 3.5.1.5). Catalysed by urease subunit alpha: ureC (CWI35_00680); urease subunit beta: CWI35_00675; urease subunit gamma: ureA (CWI35_00670).
* Starch <=> Dextrin. Starch <=> Dextrin + Maltose (R02112, EC 3.2.1.1, 3.2.1.133). Catalysed by alpha-amylase: CWI35_12025; cyclomaltodextrinase / maltogenic alpha-amylase / neopullulanase: CWI35_06640.
* Cyclomaltodextrin <=> Maltodextrin. Cyclomaltodextrin + H2O <=> Maltodextrin (R03122, EC 3.2.1.54). Catalysed by cyclomaltodextrinase / maltogenic alpha-amylase / neopullulanase: CWI35_06640.
* Maltodextrin <=> Maltose. Maltodextrin + H2O <=> Maltose (R11262, EC 3.2.1.1, 3.2.1.133). Catalysed by alpha-amylase: CWI35_12025; cyclomaltodextrinase / maltogenic alpha-amylase / neopullulanase: CWI35_06640.
* Maltose <=> D-Glucose. Maltose + H2O <=> 2 D-Glucose (R00028, EC 3.2.1.20). Catalysed by alpha-glucosidase: CWI35_07125.
* 4a-Hydroxytetrahydrobiopterin <=> Dihydrobiopterin. 4a-Hydroxytetrahydrobiopterin <=> Dihydrobiopterin + H2O (R04734, EC 4.2.1.96). Catalysed by 4a-hydroxytetrahydrobiopterin dehydratase: CWI35_00480.
* Tetrahydrobiopterin <=> 7,8-Dihydrobiopterin. Tetrahydrobiopterin + NADP+ <=> 7,8-Dihydrobiopterin + NADPH + H+ (R11765, EC 1.5.1.3). Catalysed by dihydrofolate reductase: CWI35_01310.
* Tyramine <=> 4-Hydroxyphenylacetaldehyde. Tyramine + H2O + Oxygen <=> 4-Hydroxyphenylacetaldehyde + Ammonia + Hydrogen peroxide (R02382, EC 1.4.3.4). Catalysed by monoamine oxidase: CWI35_08825.
* Reduced FMN <=> FMN. Reduced FMN + NADP+ <=> FMN + NADPH + H+ (R05706, EC 1.5.1.38). Catalysed by FMN reductase: ssuE; FMN reductase (NADPH): CWI35_01835.
* S-(Hydroxymethyl)glutathione <=> S-Formylglutathione. S-(Hydroxymethyl)glutathione + NAD+ <=> S-Formylglutathione + NADH + H+ (R06983, EC 1.1.1.284). Catalysed by S-(hydroxymethyl)glutathione dehydrogenase / alcohol dehydrogenase: CWI35_14375.
* Molybdoenzyme molybdenum cofactor <=> Guanylyl molybdenum cofactor. Molybdoenzyme molybdenum cofactor + GTP <=> Guanylyl molybdenum cofactor + Diphosphate (R11581, EC 2.7.7.77). Catalysed by molybdenum cofactor guanylyltransferase: CWI35_06355.
* Molybdoenzyme molybdenum cofactor <=> Cytidylyl molybdenum cofactor. Molybdoenzyme molybdenum cofactor + CTP <=> Cytidylyl molybdenum cofactor + Diphosphate (R11582, EC 2.7.7.76). Catalysed by molybdenum cofactor cytidylyltransferase: pucB (CWI35_08200).
* Dopamine <=> 3,4-Dihydroxyphenylacetaldehyde. Dopamine + H2O + Oxygen <=> 3,4-Dihydroxyphenylacetaldehyde + Ammonia + Hydrogen peroxide (R04300, EC 1.4.3.4). Catalysed by monoamine oxidase: CWI35_08825.
* 3-Methoxytyramine <=> 3-Methoxy-4-hydroxyphenylacetaldehyde. 3-Methoxytyramine + H2O + Oxygen <=> 3-Methoxy-4-hydroxyphenylacetaldehyde + Hydrogen peroxide + Ammonia (R04890, EC 1.4.3.4). Catalysed by monoamine oxidase: CWI35_08825.
* 5-Oxoproline <=> L-Glutamate. ATP + 5-Oxoproline + 2 H2O <=> ADP + Orthophosphate + L-Glutamate (R00251, EC 3.5.2.9). Catalysed by 5-oxoprolinase (ATP-hydrolysing) subunit A: CWI35_02650.
* Propanoate <=> Propanoyl-CoA. ATP + Propanoate + CoA <=> AMP + Diphosphate + Propanoyl-CoA (R00925, EC 6.2.1.1). Catalysed by acetyl-CoA synthetase: CWI35_14210, CWI35_14275, CWI35_14410.
* Propanoate <=> Propanoyl phosphate. ATP + Propanoate <=> ADP + Propanoyl phosphate (R01353, EC 2.7.2.1). Catalysed by acetate kinase: CWI35_14315.
* D-Tagatose 6-phosphate <=> D-Tagatose 1,6-bisphosphate. D-Tagatose 6-phosphate + ATP <=> D-Tagatose 1,6-bisphosphate + ADP (R03236, EC 2.7.1.11). Catalysed by 6-phosphofructokinase 1: pfkA.
* D-Tagatose 6-phosphate <=> D-Tagatose 1,6-bisphosphate. CTP + D-Tagatose 6-phosphate <=> CDP + D-Tagatose 1,6-bisphosphate (R03237, EC 2.7.1.11). Catalysed by 6-phosphofructokinase 1: pfkA.
* D-Tagatose 6-phosphate <=> D-Tagatose 1,6-bisphosphate. UTP + D-Tagatose 6-phosphate <=> UDP + D-Tagatose 1,6-bisphosphate (R03238, EC 2.7.1.11). Catalysed by 6-phosphofructokinase 1: pfkA.
* D-Tagatose 6-phosphate <=> D-Tagatose 1,6-bisphosphate. ITP + D-Tagatose 6-phosphate <=> IDP + D-Tagatose 1,6-bisphosphate (R03239, EC 2.7.1.11). Catalysed by 6-phosphofructokinase 1: pfkA.
* myo-Inositol 4-phosphate <=> myo-Inositol. myo-Inositol 4-phosphate + H2O <=> myo-Inositol + Orthophosphate (R01186, EC 3.1.3.25). Catalysed by myo-inositol-1(or 4)-monophosphatase: CWI35_04885.
* Glycerone <=> Glycerone phosphate. Phosphoenolpyruvate + Glycerone <=> Pyruvate + Glycerone phosphate (R01012, EC 2.7.1.121). Catalysed by phosphoenolpyruvate---glycerone phosphotransferase subunit DhaK: CWI35_00750; phosphoenolpyruvate---glycerone phosphotransferase subunit DhaL: dhaL (CWI35_00755); phosphoenolpyruvate---glycerone phosphotransferase subunit DhaM: CWI35_00760.
* 4-Aminobutyraldehyde <=> 4-Aminobutanoate. 4-Aminobutyraldehyde + NADP+ + H2O <=> 4-Aminobutanoate + NADPH + H+ (R01986, EC 1.2.1.3). Catalysed by aldehyde dehydrogenase (NAD+): CWI35_00235.
* 4-Aminobutyraldehyde <=> 4-Aminobutanoate. 4-Aminobutyraldehyde + NAD+ + H2O <=> 4-Aminobutanoate + NADH + H+ (R02549, EC 1.2.1.3). Catalysed by aldehyde dehydrogenase (NAD+): CWI35_00235.
* 5-Hydroxy-N-formylkynurenine <=> 5-Hydroxykynurenine. 5-Hydroxy-N-formylkynurenine + H2O <=> 5-Hydroxykynurenine + Formate (R04911, EC 3.5.1.9). Catalysed by arylformamidase: CWI35_16750.
* L-Noradrenaline <=> 3,4-Dihydroxymandelaldehyde. L-Noradrenaline + H2O + Oxygen <=> 3,4-Dihydroxymandelaldehyde + Ammonia + Hydrogen peroxide (R02532, EC 1.4.3.4). Catalysed by monoamine oxidase: CWI35_08825.
* 3,4-Dihydroxymandelaldehyde <=> L-Adrenaline. L-Adrenaline + H2O + Oxygen <=> 3,4-Dihydroxymandelaldehyde + Methylamine + Hydrogen peroxide (R02919, EC 1.4.3.4). Catalysed by monoamine oxidase: CWI35_08825.
* L-Metanephrine <=> 3-Methoxy-4-hydroxyphenylglycolaldehyde. L-Metanephrine + H2O + Oxygen <=> 3-Methoxy-4-hydroxyphenylglycolaldehyde + Hydrogen peroxide + Methylamine (R04894, EC 1.4.3.4). Catalysed by monoamine oxidase: CWI35_08825.
* 3,4-Dihydroxymandelaldehyde <=> 3,4-Dihydroxyphenylethyleneglycol. 3,4-Dihydroxyphenylethyleneglycol + NAD+ <=> 3,4-Dihydroxymandelaldehyde + NADH + H+ (R04880, EC 1.1.1.1). Catalysed by S-(hydroxymethyl)glutathione dehydrogenase / alcohol dehydrogenase: CWI35_14375; alcohol dehydrogenase, propanol-preferring: CWI35_06490.
* L-Normetanephrine <=> 3-Methoxy-4-hydroxyphenylglycolaldehyde. L-Normetanephrine + H2O + Oxygen <=> 3-Methoxy-4-hydroxyphenylglycolaldehyde + Ammonia + Hydrogen peroxide (R04893, EC 1.4.3.4). Catalysed by monoamine oxidase: CWI35_08825.

The pathway described above: Metabolic pathways - Bacillus caldolyticus
KEGG pathway bcal01100
